Pathway: Microbial metabolism in diverse environments - Lacticaseibacillus styriensis
KEGG pathway lsb01120
Organism: Lacticaseibacillus styriensis (Prokaryotes > Bacteria > Bacilli > Lacticaseibacillus)
Genes are placed on KEGG's reference pathway by orthology. The organism may not use every step.
Only part of this genome's gene assignments is listed here.
Class: Pathway map

## Pentose phosphate pathway, non-oxidative phase, fructose-6P => ribose-5P (module M00007, complete in this genome)
1. D-Fructose 6-phosphate + D-Glyceraldehyde 3-phosphate <=> D-Erythrose 4-phosphate + D-Xylulose 5-phosphate (R01067, EC 2.2.1.1). Catalysed by transketolase: LACSTY_000378.
2. D-Erythrose 4-phosphate + D-Fructose 6-phosphate <=> Sedoheptulose 7-phosphate + D-Glyceraldehyde 3-phosphate. Sedoheptulose 7-phosphate + D-Glyceraldehyde 3-phosphate <=> D-Erythrose 4-phosphate + D-Fructose 6-phosphate (R08575, EC 2.2.1.2). Catalysed by transaldolase: fsa (LACSTY_000372).
3. Sedoheptulose 7-phosphate + D-Glyceraldehyde 3-phosphate <=> D-Ribose 5-phosphate + D-Xylulose 5-phosphate (R01641, EC 2.2.1.1). Catalysed by transketolase: LACSTY_000378.
4. D-Xylulose 5-phosphate <=> D-Ribulose 5-phosphate. Reaction R01529.
5. D-Ribulose 5-phosphate <=> D-Ribose 5-phosphate. D-Ribose 5-phosphate <=> D-Ribulose 5-phosphate (R01056, EC 5.3.1.6). Catalysed by ribose 5-phosphate isomerase A: rpiA (LACSTY_002656).

## Formaldehyde assimilation, ribulose monophosphate pathway (module M00345, complete in this genome)
1. D-Ribulose 5-phosphate + Formaldehyde <=> D-arabino-Hex-3-ulose 6-phosphate. Reaction R05338.
2. D-arabino-Hex-3-ulose 6-phosphate <=> D-Fructose 6-phosphate (R05339, EC 5.3.1.27). Catalysed by 6-phospho-3-hexuloisomerase: hxlB (LACSTY_002812).
3. D-Fructose 6-phosphate <=> D-Fructose 1,6-bisphosphate. ATP + D-Fructose 6-phosphate <=> ADP + D-Fructose 1,6-bisphosphate (R00756, EC 2.7.1.11). Catalysed by 6-phosphofructokinase 1: pfkA (LACSTY_001346).
4. D-Fructose 1,6-bisphosphate <=> D-Glyceraldehyde 3-phosphate. D-Fructose 1,6-bisphosphate <=> Glycerone phosphate + D-Glyceraldehyde 3-phosphate (R01068, EC 4.1.2.13). Catalysed by fructose-bisphosphate aldolase, class II: fba (LACSTY_000452).

## Reductive pentose phosphate cycle (Calvin cycle) (module M00165, partly present)
1. CO2 + D-Ribulose 1,5-bisphosphate <=> 3-Phospho-D-glycerate. Reaction R00024.
2. 3-Phospho-D-glycerate <=> 3-Phospho-D-glyceroyl phosphate. ATP + 3-Phospho-D-glycerate <=> ADP + 3-Phospho-D-glyceroyl phosphate (R01512, EC 2.7.2.3). Catalysed by phosphoglycerate kinase: LACSTY_000916.
3. 3-Phospho-D-glyceroyl phosphate <=> D-Glyceraldehyde 3-phosphate. Reaction R01061 or R01063.
4. D-Glyceraldehyde 3-phosphate <=> Glycerone phosphate (R01015, EC 5.3.1.1). Catalysed by triosephosphate isomerase (TIM): tpiA (LACSTY_000917).
5. D-Glyceraldehyde 3-phosphate + Glycerone phosphate <=> D-Fructose 1,6-bisphosphate. Reaction R01068 (fba), as in step 4 of module M00345.
6. D-Fructose 1,6-bisphosphate <=> D-Fructose 6-phosphate. D-Fructose 1,6-bisphosphate + H2O <=> D-Fructose 6-phosphate + Orthophosphate (R00762, EC 3.1.3.11). Catalysed by fructose-1,6-bisphosphatase III: LACSTY_001938.
7. D-Fructose 6-phosphate + D-Glyceraldehyde 3-phosphate <=> D-Erythrose 4-phosphate + D-Xylulose 5-phosphate. Reaction R01067 (LACSTY_000378), as in step 1 of module M00007.
8. D-Erythrose 4-phosphate + Glycerone phosphate <=> Sedoheptulose 1,7-bisphosphate. Sedoheptulose 1,7-bisphosphate <=> Glycerone phosphate + D-Erythrose 4-phosphate (R01829, EC 4.1.2.13). Catalysed by fructose-bisphosphate aldolase, class II: fba.
9. From the product of step 7: D-Erythrose 4-phosphate + D-Fructose 6-phosphate <=> Sedoheptulose 7-phosphate + D-Glyceraldehyde 3-phosphate. Reaction R08575 (fsa), as in step 2 of module M00007.
10. From the product of step 8: Sedoheptulose 1,7-bisphosphate <=> Sedoheptulose 7-phosphate. Reaction R01845.
11. Sedoheptulose 7-phosphate + D-Glyceraldehyde 3-phosphate <=> D-Ribose 5-phosphate + D-Xylulose 5-phosphate. Reaction R01641 (LACSTY_000378), as in step 3 of module M00007.
12. D-Ribose 5-phosphate <=> D-Ribulose 5-phosphate. Reaction R01056 (rpiA), as in step 5 of module M00007.
13. From the product of step 11: D-Xylulose 5-phosphate <=> D-Ribulose 5-phosphate. Reaction R01529.
14. D-Ribulose 5-phosphate <=> D-Ribulose 1,5-bisphosphate. Reaction R01523.

## Pentose phosphate pathway (Pentose phosphate cycle) (module M00004, partly present)
1. beta-D-Glucose 6-phosphate <=> D-Glucono-1,5-lactone 6-phosphate. beta-D-Glucose 6-phosphate + NADP+ <=> D-Glucono-1,5-lactone 6-phosphate + NADPH + H+ (R02736, EC 1.1.1.363, 1.1.1.49). Catalysed by glucose-6-phosphate 1-dehydrogenase: zwf (LACSTY_000668). Alternatively: beta-D-Glucose 6-phosphate + NAD+ <=> D-Glucono-1,5-lactone 6-phosphate + NADH + H+ (R10907, EC 1.1.1.363). Catalysed by glucose-6-phosphate 1-dehydrogenase: zwf.
2. D-Glucono-1,5-lactone 6-phosphate <=> 6-Phospho-D-gluconate. Reaction R02035.
3. 6-Phospho-D-gluconate <=> D-Ribulose 5-phosphate. 6-Phospho-D-gluconate + NADP+ <=> D-Ribulose 5-phosphate + CO2 + NADPH + H+ (R01528, EC 1.1.1.44). Catalysed by 6-phosphogluconate dehydrogenase: gnd (LACSTY_000235), gndA (LACSTY_001637). Alternatively: 6-Phospho-D-gluconate + NAD+ <=> D-Ribulose 5-phosphate + CO2 + NADH + H+ (R10221, EC 1.1.1.343). Catalysed by 6-phosphogluconate dehydrogenase: gnd, gndA.
4. D-Ribulose 5-phosphate <=> D-Xylulose 5-phosphate. Reaction R01529.
5. From the product of step 3: D-Ribulose 5-phosphate <=> D-Ribose 5-phosphate. Reaction R01056 (rpiA), as in step 5 of module M00007.
6. D-Ribose 5-phosphate + D-Xylulose 5-phosphate <=> Sedoheptulose 7-phosphate + D-Glyceraldehyde 3-phosphate. Reaction R01641 (LACSTY_000378), as in step 3 of module M00007.
7. Sedoheptulose 7-phosphate + D-Glyceraldehyde 3-phosphate <=> D-Erythrose 4-phosphate + D-Fructose 6-phosphate. Reaction R08575 (fsa), as in step 2 of module M00007.
8. D-Erythrose 4-phosphate + D-Xylulose 5-phosphate <=> D-Fructose 6-phosphate + D-Glyceraldehyde 3-phosphate. Reaction R01067 (LACSTY_000378), as in step 1 of module M00007.
9. D-Fructose 6-phosphate <=> alpha-D-Glucose 6-phosphate. Reaction R13199.
10. alpha-D-Glucose 6-phosphate <=> beta-D-Glucose 6-phosphate. Reaction R02739.

## Further reactions
* Acetyl-CoA <=> Malonyl-CoA. ATP + Acetyl-CoA + HCO3- <=> ADP + Orthophosphate + Malonyl-CoA (R00742, EC 6.4.1.2). Catalysed by acetyl-CoA carboxylase biotin carboxyl carrier protein: accB (LACSTY_002015).
* Fumarate <=> (S)-Malate. (S)-Malate <=> Fumarate + H2O (R01082, EC 4.2.1.2). Catalysed by fumarate hydratase, class II: LACSTY_002314.
* Catechol <=> 2-Hydroxymuconate semialdehyde. Catechol + Oxygen <=> 2-Hydroxymuconate semialdehyde (R00816, EC 1.13.11.2). Catalysed by catechol 2,3-dioxygenase: LACSTY_001151.
* Acetaldehyde <=> Acetyl-CoA. Acetaldehyde + CoA + NAD+ <=> Acetyl-CoA + NADH + H+ (R00228, EC 1.2.1.10). Catalysed by acetaldehyde dehydrogenase / alcohol dehydrogenase: adhE (LACSTY_000666).
* 4-Methylcatechol <=> 2-Hydroxy-5-methyl-cis,cis-muconic semialdehyde. 4-Methylcatechol + Oxygen <=> 2-Hydroxy-5-methyl-cis,cis-muconic semialdehyde (R05295, EC 1.13.11.2). Catalysed by catechol 2,3-dioxygenase: LACSTY_001151.
* Pyruvate <=> Phosphoenolpyruvate. ATP + Pyruvate + Orthophosphate <=> AMP + Phosphoenolpyruvate + Diphosphate (R00206, EC 2.7.9.1). Catalysed by pyruvate, orthophosphate dikinase: ppdK (LACSTY_002260).
* 2-Oxoglutarate <=> L-Glutamate. L-Glutamate + NADP+ + H2O <=> 2-Oxoglutarate + Ammonia + NADPH + H+ (R00248, EC 1.4.1.4). Catalysed by glutamate dehydrogenase (NADP+): gdhA (LACSTY_000513).
* Glycine <=> L-Serine. 5,10-Methylenetetrahydrofolate + Glycine + H2O <=> Tetrahydrofolate + L-Serine (R00945, EC 2.1.2.1). Catalysed by glycine hydroxymethyltransferase: glyA (LACSTY_001158).
* 2-Phospho-D-glycerate <=> Phosphoenolpyruvate. 2-Phospho-D-glycerate <=> Phosphoenolpyruvate + H2O (R00658, EC 4.2.1.11). Catalysed by enolase 1/2/3: eno (LACSTY_000918).
* Acetyl phosphate <=> Acetyl-CoA. Acetyl-CoA + Orthophosphate <=> CoA + Acetyl phosphate (R00230, EC 2.3.1.8). Catalysed by phosphate acetyltransferase: pta (LACSTY_000940).
* 10-Formyltetrahydrofolate <=> 5,10-Methenyltetrahydrofolate. 5,10-Methenyltetrahydrofolate + H2O <=> 10-Formyltetrahydrofolate + H+ (R01655, EC 3.5.4.9). Catalysed by methylenetetrahydrofolate dehydrogenase (NADP+) / methenyltetrahydrofolate cyclohydrolase: folD (LACSTY_001596).
* 5,10-Methenyltetrahydrofolate <=> 5,10-Methylenetetrahydrofolate. 5,10-Methylenetetrahydrofolate + NADP+ <=> 5,10-Methenyltetrahydrofolate + NADPH (R01220, EC 1.5.1.5). Catalysed by methylenetetrahydrofolate dehydrogenase (NADP+) / methenyltetrahydrofolate cyclohydrolase: folD.
* 5,10-Methylenetetrahydrofolate <=> 5-Methyltetrahydrofolate. 5-Methyltetrahydrofolate + NAD+ <=> 5,10-Methylenetetrahydrofolate + NADH + H+ (R07168, EC 1.5.1.54). Catalysed by methylenetetrahydrofolate reductase (NADH): metF (LACSTY_000502).
* D-Galactonate <=> 2-Dehydro-3-deoxy-D-galactonate. D-Galactonate <=> 2-Dehydro-3-deoxy-D-galactonate + H2O (R03033, EC 4.2.1.6). Catalysed by galactonate dehydratase: dgoD (LACSTY_002609).
* L-Ascorbate 6-phosphate <=> 3-Dehydro-L-gulonate 6-phosphate. L-Ascorbate 6-phosphate + H2O <=> 3-Dehydro-L-gulonate 6-phosphate (R07677, EC 3.1.1.-). Catalysed by L-ascorbate 6-phosphate lactonase: ulaG (LACSTY_000342), ulaG (LACSTY_002723).
* D-Galacturonate <=> D-Tagaturonate (R01983, EC 5.3.1.12). Catalysed by glucuronate isomerase: uxaC (LACSTY_000038).
* 3-Oxopropanoate <=> Acetyl-CoA. 3-Oxopropanoate + CoA + NAD+ <=> Acetyl-CoA + CO2 + NADH + H+ (R00705, EC 1.2.1.18, 1.2.1.27). Catalysed by malonate-semialdehyde dehydrogenase (acetylating) / methylmalonate-semialdehyde dehydrogenase: LACSTY_000223.
* 3-Oxopropanoate <=> Acetyl-CoA. 3-Oxopropanoate + CoA + NADP+ <=> Acetyl-CoA + CO2 + NADPH + H+ (R00706, EC 1.2.1.18). Catalysed by malonate-semialdehyde dehydrogenase (acetylating) / methylmalonate-semialdehyde dehydrogenase: LACSTY_000223.
* Pyruvate <=> Phosphoenolpyruvate. ATP + Pyruvate <=> ADP + Phosphoenolpyruvate (R00200, EC 2.7.1.40). Catalysed by pyruvate kinase: pyk (LACSTY_001347).
* Pyruvate <=> Acetyl-CoA. Pyruvate + CoA + NAD+ <=> Acetyl-CoA + CO2 + NADH + H+ (R00209, EC 1.2.1.104). Catalysed by pyruvate dehydrogenase E1 component subunit alpha: pdhA (LACSTY_001295); pyruvate dehydrogenase E1 component subunit beta: LACSTY_001296; dihydrolipoyl dehydrogenase: lpdA (LACSTY_001298).
* Pyruvate <=> Acetyl-CoA. Acetyl-CoA + Formate <=> CoA + Pyruvate (R00212, EC 2.3.1.54). Catalysed by formate C-acetyltransferase: pflB (LACSTY_001394).
* 2-Oxoglutarate <=> Succinyl-CoA. 2-Oxoglutarate + CoA + NAD+ <=> Succinyl-CoA + CO2 + NADH + H+ (R08549, EC 1.2.1.105). Catalysed by dihydrolipoyl dehydrogenase: lpdA.
* Hydrogen sulfide + O-Acetyl-L-serine <=> Acetate + L-Cysteine. O-Acetyl-L-serine + Hydrogen sulfide <=> L-Cysteine + Acetate (R00897, EC 2.5.1.47). Catalysed by cysteine synthase: cysK (LACSTY_000479).
* L-Serine <=> 5,10-Methylenetetrahydromethanopterin. L-Serine + 5,6,7,8-Tetrahydromethanopterin <=> 5,10-Methylenetetrahydromethanopterin + Glycine + H2O (R09099, EC 2.1.2.1). Catalysed by glycine hydroxymethyltransferase: glyA.
* 2,3-Dihydroxytoluene <=> 2-Hydroxy-6-keto-2,4-heptadienoate. 2,3-Dihydroxytoluene + Oxygen <=> 2-Hydroxy-6-keto-2,4-heptadienoate (R04089, EC 1.13.11.2). Catalysed by catechol 2,3-dioxygenase: LACSTY_001151.
* D-Gluconic acid <=> 6-Phospho-D-gluconate. ATP + D-Gluconic acid <=> ADP + 6-Phospho-D-gluconate (R01737, EC 2.7.1.12). Catalysed by gluconokinase: gntK (LACSTY_000236).
* 2-Dehydro-3-deoxy-D-gluconate <=> (4S)-4,6-Dihydroxy-2,5-dioxohexanoate. 2-Dehydro-3-deoxy-D-gluconate + NAD+ <=> (4S)-4,6-Dihydroxy-2,5-dioxohexanoate + NADH + H+ (R01542, EC 1.1.1.127). Catalysed by 2-dehydro-3-deoxy-D-gluconate 5-dehydrogenase: kduD (LACSTY_002660).
* L-Aspartate 4-semialdehyde <=> (2S,4S)-4-Hydroxy-2,3,4,5-tetrahydrodipicolinate. L-Aspartate 4-semialdehyde + Pyruvate <=> (2S,4S)-4-Hydroxy-2,3,4,5-tetrahydrodipicolinate + H2O (R10147, EC 4.3.3.7). Catalysed by 4-hydroxy-tetrahydrodipicolinate synthase: dapA (LACSTY_000091).
* D-Glucose 1-phosphate <=> UDP-glucose. UTP + D-Glucose 1-phosphate <=> Diphosphate + UDP-glucose (R00289, EC 2.7.7.9). Catalysed by UTP--glucose-1-phosphate uridylyltransferase: galU (LACSTY_001034).
* (R)-Lactate <=> Pyruvate. (R)-Lactate + NAD+ <=> Pyruvate + NADH + H+ (R00704, EC 1.1.1.28). Catalysed by D-lactate dehydrogenase: LACSTY_002058.
* Ethanol <=> Acetaldehyde. Ethanol + NAD+ <=> Acetaldehyde + NADH + H+ (R00754, EC 1.1.1.1). Catalysed by acetaldehyde dehydrogenase / alcohol dehydrogenase: adhE.
* D-Fructose 1-phosphate <=> Glycerone phosphate. D-Fructose 1-phosphate <=> Glycerone phosphate + D-Glyceraldehyde (R02568, EC 4.1.2.13). Catalysed by fructose-bisphosphate aldolase, class II: fba.
* Butanal <=> Butanoyl-CoA. Butanal + CoA + NAD+ <=> Butanoyl-CoA + NADH + H+ (R01172, EC 1.2.1.10). Catalysed by acetaldehyde dehydrogenase / alcohol dehydrogenase: adhE.
* 2,4,6/3,5-Pentahydroxycyclohexanone <=> 3D-3,5/4-Trihydroxycyclohexane-1,2-dione. 2,4,6/3,5-Pentahydroxycyclohexanone <=> 3D-3,5/4-Trihydroxycyclohexane-1,2-dione + H2O (R02782, EC 4.2.1.44). Catalysed by inosose dehydratase: iolE (LACSTY_000229).
* 2-Deoxy-5-keto-D-gluconic acid <=> 2-Deoxy-5-keto-D-gluconic acid 6-phosphate. 2-Deoxy-5-keto-D-gluconic acid + ATP <=> 2-Deoxy-5-keto-D-gluconic acid 6-phosphate + ADP (R05661, EC 2.7.1.92). Catalysed by 5-dehydro-2-deoxygluconokinase: iolC (LACSTY_000225).
* Benzoyl phosphate <=> Benzoate. Benzoyl phosphate + H2O <=> Benzoate + Orthophosphate (R01421, EC 3.6.1.7). Catalysed by acylphosphatase: LACSTY_001633.
* D-Glucuronate <=> D-Fructuronate (R01482, EC 5.3.1.12). Catalysed by glucuronate isomerase: uxaC.
* L-Homoserine <=> O-Phospho-L-homoserine. ATP + L-Homoserine <=> ADP + O-Phospho-L-homoserine (R01771, EC 2.7.1.39). Catalysed by homoserine kinase: thrB (LACSTY_002051).
* O-Phospho-L-homoserine <=> L-Threonine. O-Phospho-L-homoserine + H2O <=> L-Threonine + Orthophosphate (R01466, EC 4.2.3.1). Catalysed by threonine synthase: thrC (LACSTY_002052).
* L-Rhamnulose <=> L-Rhamnulose 1-phosphate. ATP + L-Rhamnulose <=> ADP + L-Rhamnulose 1-phosphate (R03014, EC 2.7.1.5). Catalysed by rhamnulokinase: rhaB (LACSTY_002633).
* L-Rhamnulose 1-phosphate <=> (S)-Lactaldehyde + Glycerone phosphate. L-Rhamnulose 1-phosphate <=> Glycerone phosphate + (S)-Lactaldehyde (R02263, EC 4.1.2.19). Catalysed by rhamnulose-1-phosphate aldolase: rhaD (LACSTY_001887), rhaD (LACSTY_002630).
* N-Succinyl-LL-2,6-diaminoheptanedioate <=> LL-2,6-Diaminoheptanedioate. N-Succinyl-LL-2,6-diaminoheptanedioate + H2O <=> Succinate + LL-2,6-Diaminoheptanedioate (R02734, EC 3.5.1.18). Catalysed by succinyl-diaminopimelate desuccinylase: LACSTY_001175.
* LL-2,6-Diaminoheptanedioate <=> meso-2,6-Diaminoheptanedioate (R02735, EC 5.1.1.7). Catalysed by diaminopimelate epimerase: dapF (LACSTY_000096).
* meso-2,6-Diaminoheptanedioate <=> L-Lysine. meso-2,6-Diaminoheptanedioate <=> L-Lysine + CO2 (R00451, EC 4.1.1.20). Catalysed by diaminopimelate decarboxylase: lysA (LACSTY_000094).
* D-Fructose <=> D-Fructose 1-phosphate. Protein N(pi)-phospho-L-histidine + D-Fructose <=> Protein histidine + D-Fructose 1-phosphate (R03232, EC 2.7.1.202). Catalysed by fructose PTS system EIIB component: LACSTY_002524.
* D-Allulose 6-phosphate <=> D-Fructose 6-phosphate (R09031, EC 5.1.3.-). Catalysed by D-allulose-6-phosphate 3-epimerase: alsE (LACSTY_000373).
* 2,3,4,5-Tetrahydrodipicolinate <=> (2S,4S)-4-Hydroxy-2,3,4,5-tetrahydrodipicolinate. 2,3,4,5-Tetrahydrodipicolinate + NAD+ + H2O <=> (2S,4S)-4-Hydroxy-2,3,4,5-tetrahydrodipicolinate + NADH + H+ (R04198, EC 1.17.1.8). Catalysed by 4-hydroxy-tetrahydrodipicolinate reductase: dapB (LACSTY_000090).
* 2,3,4,5-Tetrahydrodipicolinate <=> (2S,4S)-4-Hydroxy-2,3,4,5-tetrahydrodipicolinate. 2,3,4,5-Tetrahydrodipicolinate + NADP+ + H2O <=> (2S,4S)-4-Hydroxy-2,3,4,5-tetrahydrodipicolinate + NADPH + H+ (R04199, EC 1.17.1.8). Catalysed by 4-hydroxy-tetrahydrodipicolinate reductase: dapB.
* 3-Sulfocatechol <=> 2-Hydroxymuconate. 3-Sulfocatechol + Oxygen + H2O <=> 2-Hydroxymuconate + Sulfite (R07795, EC 1.13.11.2). Catalysed by catechol 2,3-dioxygenase: LACSTY_001151.
* Chloroacetic acid <=> Glycolate. Chloroacetic acid + H2O <=> Glycolate + Hydrochloric acid (R05287, EC 3.8.1.2). Catalysed by 2-haloacid dehalogenase: LACSTY_001496.
* trans-3-Chloro-2-propene-1-ol <=> trans-3-Chloroallyl aldehyde. trans-3-Chloro-2-propene-1-ol + NAD+ <=> trans-3-Chloroallyl aldehyde + NADH + H+ (R05233, EC 1.1.1.1). Catalysed by acetaldehyde dehydrogenase / alcohol dehydrogenase: adhE.
* cis-3-Chloro-2-propene-1-ol <=> cis-3-Chloroallyl aldehyde. cis-3-Chloro-2-propene-1-ol + NAD+ <=> cis-3-Chloroallyl aldehyde + NADH + H+ (R05234, EC 1.1.1.1). Catalysed by acetaldehyde dehydrogenase / alcohol dehydrogenase: adhE.
* 3-Vinylcatechol <=> 2-Hydroxy-6-oxoocta-2,4,7-trienoate. 3-Vinylcatechol + Oxygen <=> 2-Hydroxy-6-oxoocta-2,4,7-trienoate (R05404, EC 1.13.11.2). Catalysed by catechol 2,3-dioxygenase: LACSTY_001151.
* 4-Chlorocatechol <=> 5-Chloro-2-hydroxymuconic semialdehyde. 4-Chlorocatechol + Oxygen <=> 5-Chloro-2-hydroxymuconic semialdehyde (R05406, EC 1.13.11.2). Catalysed by catechol 2,3-dioxygenase: LACSTY_001151.
* 1-Hydroxymethylnaphthalene <=> 1-Naphthaldehyde. 1-Hydroxymethylnaphthalene + NAD+ <=> 1-Naphthaldehyde + NADH + H+ (R06917, EC 1.1.1.1). Catalysed by acetaldehyde dehydrogenase / alcohol dehydrogenase: adhE.
* (2-Naphthyl)methanol <=> 2-Naphthaldehyde. (2-Naphthyl)methanol + NAD+ <=> 2-Naphthaldehyde + NADH + H+ (R06927, EC 1.1.1.1). Catalysed by acetaldehyde dehydrogenase / alcohol dehydrogenase: adhE.

## Modules complete in this genome
* Formaldehyde assimilation, ribulose monophosphate pathway (M00345)
* Pentose phosphate pathway, non-oxidative phase, fructose-6P => ribose-5P (M00007)
* Ascorbate degradation, ascorbate => D-xylulose-5P (M00550)
* Phosphate acetyltransferase-acetate kinase pathway, acetyl-CoA => acetate (M00579)
* Pentose phosphate pathway, archaea, fructose-6P => ribose-5P (M00580)
